A KEGG organism pathway
Organism: Neisseria meningitidis 8013 (serogroup C) (Prokaryotes > Bacteria > Betaproteobacteria > Neisseria)
Projected from a reference pathway through KEGG orthologs, so not all of it need apply to this organism.

Reactions
Selenate => Adenylyl selenate. ATP + Selenate <=> Diphosphate + Adenylyl selenate (R04929, EC 2.7.7.4). Catalysed by sulfate adenylyltransferase subunit 1: cysN (NMV_1236); sulfate adenylyltransferase subunit 2: cysD (NMV_1235).
L-Selenocysteine => L-Selenocystathionine. O-Phosphorylhomoserine + L-Selenocysteine <=> L-Selenocystathionine + Orthophosphate (R04944, EC 2.5.1.48). Catalysed by cystathionine gamma-synthase: metC (NMV_1594).
Selenohomocysteine => L-Selenomethionine. Selenohomocysteine + 5-Methyltetrahydropteroyltri-L-glutamate <=> L-Selenomethionine + Tetrahydropteroyltri-L-glutamate (R09365, EC 2.1.1.14). Catalysed by 5-methyltetrahydropteroyltriglutamate--homocysteine methyltransferase: metE (NMV_1450).
L-Selenomethionine => Selenomethionyl-tRNA(Met). ATP + L-Selenomethionine + tRNA(Met) <=> AMP + Diphosphate + Selenomethionyl-tRNA(Met) (R04773, EC 6.1.1.10). Catalysed by methionyl-tRNA synthetase: metG (NMV_0029).
L-Selenocysteine => L-Selenocystathionine. O-Succinyl-L-homoserine + L-Selenocysteine <=> L-Selenocystathionine + Succinate (R04946, EC 2.5.1.48). Catalysed by cystathionine gamma-synthase: metC.
Selenite => Hydrogen selenide. Hydrogen selenide + 3 NADP+ + 3 H2O <=> Selenite + 3 NADPH + 5 H+ (R03596, EC 1.8.1.9). Catalysed by thioredoxin reductase (NADPH): trxB (NMV_1072).
Methylselenic acid => Methaneselenol. 2 NADPH + 2 H+ + Methylselenic acid <=> 2 NADP+ + 2 H2O + Methaneselenol (R09372, EC 1.8.1.9). Catalysed by thioredoxin reductase (NADPH): trxB.

The pathway described above: Selenocompound metabolism - Neisseria meningitidis 8013 (serogroup C)
KEGG pathway nmt00450
Class: Metabolism > Metabolism of other amino acids
